Chondroitin sulfate degradation in an organism that the file does not name
Subsystem of OptFlux repository model recon2, a genome-scale metabolic model of an organism that the file does not name. It holds 10 reactions.

reaction | equation | compartment | EC | gene rule | PMID
S2TASE5ly: glucuronate-2-sulfatase, lysosomal | H2O + chondroitin sulfate D (GlcNAc6S-GlcA2S), degradation product 6 → H+ + chondroitin sulfate C (GalNAc6S-GlcA), degradation product 5 + sulfate | lysosome | - | - | -
LINKDEG3ly: degradation of proteoglycan linkage region, lysosomal | 4 H2O + chondroitin sulfate C (GalNAc6S-GlcA), degradation product 5 → 2 D-galactose + H+ + sulfate + aldehydo-D-xylose + D-glucuronate | lysosome | - | - | -
S2TASE4ly: glucuronate-2-sulfatase, lysosomal | H2O + chondroitin sulfate D (GlcNAc6S-GlcA2S), degradation product 2 → chondroitin sulfate D (GlcNAc6S-GlcA2S), degradation product 3 + H+ + sulfate | lysosome | - | - | -
LINKDEG2ly: degradation of proteoglycan linkage region, lysosomal | chondroitin sulfate A (GalNAc4S-GlcA), degradation product 5 + 4 H2O → 2 D-galactose + H+ + sulfate + aldehydo-D-xylose + D-glucuronate | lysosome | - | - | -
CSDPASEly: chondroitin sulfate D proteoglycan protease, lysosome (endosome) | chondroitin sulfate D (GlcNAc6S-GlcA2S) proteoglycan + H2O → chondroitin sulfate D (GlcNAc6S-GlcA2S), free chain + protein-linked serine residue (glycosaminoglycan attachment site) | lysosome | - | - | -
CSCPASEly: chondroitin sulfate C proteoglycan protease, lysosome (endosome) | H2O + chondroitin sulfate C (GalNAc6S-GlcA) proteoglycan → chondroitin sulfate C (GalNAc6S-GlcA), free chain + protein-linked serine residue (glycosaminoglycan attachment site) | lysosome | - | - | -
LINKDEG4ly: degradation of proteoglycan linkage region, lysosomal | chondroitin sulfate E (GalNAc4,6diS-GlcA), degradation product 7 + 5 H2O → 2 D-galactose + 2 H+ + 2 sulfate + aldehydo-D-xylose + D-glucuronate | lysosome | - | - | -
CSBPASEly: chondroitin sulfate B proteoglycan protease, lysosome (endosome) | H2O + chondroitin sulfate B / dermatan sulfate (IdoA2S-GalNAc4S) proteoglycan → chondroitin sulfate B / dermatan sulfate (IdoA2S-GalNAc4S), free chain + protein-linked serine residue (glycosaminoglycan attachment site) | lysosome | - | - | -
CSEPASEly: chondroitin sulfate E proteoglycan protease, lysosome (endosome) | chondroitin sulfate E (GalNAc4,6diS-GlcA) proteoglycan + H2O → chondroitin sulfate E (GalNAc4,6diS-GlcA), free chain + protein-linked serine residue (glycosaminoglycan attachment site) | lysosome | - | - | -
CSAPASEly: chondroitin sulfate A proteoglycan protease, lysosome (endosome) | chondroitin sulfate A (GalNAc4S-GlcA) proteoglycan + H2O → chondroitin sulfate A (GalNAc4S-GlcA), free chain + protein-linked serine residue (glycosaminoglycan attachment site) | lysosome | - | - | -